reduced_model_S19 (LewisLabUCSD/iCHO3K): BETA-ALANINE METABOLISM
Organism: an organism or community that the file does not name
9 reactions and 23 genes.

1. Aminobutyraldehyde dehydrogenase (mitochondrial), EC 1.2.1.-, 1.2.1.19, 1.2.1.3
   h2o + NAD+ + 4-aminobutanal -> 2 H+ + NADH + 4-aminobutanoate  (mitochondrion)
   Genes: Aldh2

2. Propenoyl-CoA hydrolase (m), EC 4.2.1.116, 4.2.1.17
   h2o + acryloyl-coa(4-) -> 3-hydroxypropionyl-coa  (mitochondrion)
   Genes: Echs1 or (Hadha and Hadhb) or Auh or Ehhadh

3. 3-hydroxyisobutyryl-Coenzyme A hydrolase (mitochondrial), EC 3.1.2.4
   h2o + 3-hydroxypropionyl-coa -> CoA + H+ + 3-hydroxypropanoate  (mitochondrion)
   Genes: Hibch

4. Spermidine:(acceptor) oxidoreductase
   h2o + o2 + spermidine -> hydrogen peroxide + 4-aminobutanal + 1 3 diaminopropane c3h12n2  (cytosol)
   Genes: Smox

5. 1,3-Diaminopropane:oxygen oxidoreductase (deaminating)
   h2o + o2 + 1 3 diaminopropane c3h12n2 -> ammonium + hydrogen peroxide + beta-aminopropion aldehyde  (cytosol)
   Genes: Aoc3 or LOC100771382 or Aoc2 or LOC100763954

6. beta-Aminopropion aldehyde:NAD+ oxidoreductase
   h2o + NAD+ + beta-aminopropion aldehyde -> 2 H+ + NADH + beta-alanine  (cytosol)
   Genes: LOC100757658 or Aldh7a1 or Aldh9a1 or Aldh1b1 or Aldh1a2 or LOC100761706

7. carnosine synthase
   atp c10h12n5o13p3 + beta-alanine + l-histidine -> H+ + phosphate + adp c10h12n5o10p2 + l-carnosine  (cytosol)
   Genes: Carns1

8. Nalpha-(beta-alanyl)-L-histidine hydrolase IR
   h2o + l-carnosine -> beta-alanine + l-histidine  (cytosol)
   Genes: Cndp1 or Cndp2

9. Aminobutyraldehyde dehydrogenase, EC 1.2.1.-, 1.2.1.19, 1.2.1.3
   h2o + NAD+ + 4-aminobutanal -> 2 H+ + NADH + 4-aminobutanoate  (cytosol)
   Genes: Aldh9a1 or LOC100761706 or LOC100768367 or LOC100768654